Path2Models BMID000000142366: Tyrosine metabolism
Organism: Vibrio cholerae LMA3984-4
10 reactions and 8 genes.
The model assigns no subsystems; reactions are grouped by the KEGG pathway of their KEGG reaction, so a group may be only a fragment of its pathway. Arrows are two-way because the pipeline did not curate directions.

- CO(2) + homogentisate ⇌ 3-(4-hydroxyphenyl)pyruvate + dioxygen in the intracellular. 4-Hydroxyphenylpyruvate:oxygen oxidoreductase (hydroxylating,decarboxylating) (EC 1.13.11.27), encoded by VCLMA_A1183.
- 2-oxoglutarate + L-tyrosine zwitterion ⇌ 3-(4-hydroxyphenyl)pyruvate + L-glutamate in the intracellular. L-tyrosine:2-oxoglutarate aminotransferase (EC 2.6.1.1, 2.6.1.5, 2.6.1.57, 2.6.1.9), encoded by VCLMA_A0988 or VCLMA_A1136.
- H(+) + H2O + dioxygen + L-tyrosine zwitterion ⇌ H(+) + NH4(+) + 3-(4-hydroxyphenyl)pyruvate + hydrogen peroxide in the intracellular. L-Tyrosine:oxygen oxidoreductase (deaminating) (EC 1.4.3.2), encoded by VCLMA_A0988 or VCLMA_A1136.
- pyruvate + L-tyrosine zwitterion ⇌ 3-(4-hydroxyphenyl)pyruvate + L-alanine zwitterion in the intracellular. L-tyrosine:pyruvate aminotransferase (EC 2.6.1.58), encoded by VCLMA_A0988 or VCLMA_A1136.
- 2 H(+) + succinate(2-) + NADPH ⇌ 4-oxobutanoate + H2O + NADP(+) in the intracellular. Succinate-semialdehyde:NADP+ oxidoreductase (EC 1.2.1.16, 1.2.1.79), encoded by VCLMA_A1527.
- 2 H(+) + NADH(2-) + succinate(2-) ⇌ 4-oxobutanoate + H2O + NAD(+) in the intracellular. Succinate-semialdehyde:NAD+ oxidoreductase (EC 1.2.1.16, 1.2.1.24), encoded by VCLMA_A1527.
- 3,4-dihydroxyphenylethyleneglycol + NAD(+) ⇌ H(+) + NADH(2-) + 3,4-dihydroxymandelaldehyde in the intracellular. 3,4-dihydroxyphenylethyleneglycol:NAD+ oxidoreductase (EC 1.1.1.1), encoded by VCLMA_A1771.
- 4-maleylacetoacetate ⇌ 4-fumarylacetoacetate(2-) in the intracellular. 4-Maleylacetoacetate cis-trans-isomerase (EC 5.2.1.2), encoded by VCLMA_A1186.
- H2O + 4-fumarylacetoacetate(2-) ⇌ H(+) + acetoacetate + fumarate(2-) in the intracellular. 4-fumarylacetoacetate fumarylhydrolase (EC 3.7.1.2), encoded by VCLMA_A1185.
- (3E)-5-oxopent-3-ene-1,2,5-tricarboxylate ⇌ 5-Carboxy-2-oxohept-3-enedioate in the intracellular. 5-Carboxymethyl-2-hydroxymuconate delta2,delta4-2-oxo,delta3-isomerase (EC 5.3.3.10), encoded by VCLMA_A2359.